One subsystem of bin1.fa_assembly.RAST.mdl (vicru93/Community-scale-metabolic-modelling-in-AD), a genome-scale metabolic model of an organism or community that the file does not name: 7 reactions and 6 genes.
The model file names no subsystems; reactions are grouped by the subsystem or pathway that their identifiers have in BiGG, VMH, KEGG or MetaCyc, so a group may be only a fragment of its pathway.

1. Nicotinate D-ribonucleotide phosphohydrolase, EC 3.1.3.5
   H2O + Nicotinate ribonucleotide -> Phosphate + Nicotinate D-ribonucleoside  (cytosol)
   Genes: (bin1.fa_assembly.RAST.CDS.385 and bin1.fa_assembly.RAST.CDS.385_mRNA) or (bin1.fa_assembly.RAST.CDS.753 and bin1.fa_assembly.RAST.CDS.753_mRNA)

2. Nicotinate D-ribonucleoside:orthophosphate ribosyltransferase, EC 2.4.2.1
   Phosphate + Nicotinate D-ribonucleoside <-> H+ + Niacin + Ribose 1-phosphate  (cytosol)
   Genes: bin1.fa_assembly.RAST.CDS.1946_mRNA and bin1.fa_assembly.RAST.CDS.1946

3. N-Ribosylnicotinamide:orthophosphate ribosyltransferase, EC 2.4.2.1
   Phosphate + N-Ribosylnicotinamide <-> H+ + Nicotinamide + Ribose 1-phosphate  (cytosol)
   Genes: bin1.fa_assembly.RAST.CDS.1946_mRNA and bin1.fa_assembly.RAST.CDS.1946

4. ATP:beta-D-ribosylnicotinate 5-phosphotransferase, EC 2.7.1.173, 2.7.1.22
   ATP + Nicotinate D-ribonucleoside -> ADP + H+ + Nicotinate ribonucleotide  (cytosol)

5. Nicotinamide ribonucleotide phosphohydrolase, EC 3.1.3.5
   H2O + Nicotinamide ribonucleotide -> Phosphate + N-Ribosylnicotinamide  (cytosol)
   Genes: (bin1.fa_assembly.RAST.CDS.385 and bin1.fa_assembly.RAST.CDS.385_mRNA) or (bin1.fa_assembly.RAST.CDS.753 and bin1.fa_assembly.RAST.CDS.753_mRNA)

6. ATP:N-ribosylnicotinamide 5'-phosphotransferase, EC 2.7.1.22
   ATP + N-Ribosylnicotinamide -> ADP + H+ + Nicotinamide ribonucleotide  (cytosol)

7. ATP:nicotinamide-nucleotide adenylyltransferase, EC 2.7.7.18, 2.7.7.1
   ATP + Nicotinamide ribonucleotide -> NAD + PPi  (cytosol)

Genes: bin1.fa_assembly.RAST.CDS.385, bin1.fa_assembly.RAST.CDS.385_mRNA, bin1.fa_assembly.RAST.CDS.753, bin1.fa_assembly.RAST.CDS.753_mRNA, bin1.fa_assembly.RAST.CDS.1946_mRNA, bin1.fa_assembly.RAST.CDS.1946

Subsystem: Nicotinate and nicotinamide metabolism